Alanine, aspartate and glutamate metabolism - Wolbachia endosymbiont of Culex quinquefasciatus Pel
KEGG pathway wpi00250
Organism: Wolbachia endosymbiont of Culex quinquefasciatus Pel (Prokaryotes > Bacteria > Alphaproteobacteria > Wolbachia)
Genes are placed on KEGG's reference pathway by orthology. The organism may not use every step.
Class: Metabolism > Amino acid metabolism

Reactions
* L-Glutamate <=> Ammonia + 2-Oxoglutarate. L-Glutamate + NAD+ + H2O <=> 2-Oxoglutarate + Ammonia + NADH + H+ (R00243, EC 1.4.1.2). Catalysed by glutamate dehydrogenase: gdhB (WP0356).
* L-Glutamate => L-Glutamine. ATP + L-Glutamate + Ammonia <=> ADP + Orthophosphate + L-Glutamine (R00253, EC 6.3.1.2). Catalysed by glutamine synthetase: glnA (WP1387).
* L-Glutamine => Ammonia + L-Glutamate. L-Glutamine + H2O <=> L-Glutamate + Ammonia (R00256, EC 3.5.1.2, 6.3.5.5). Catalysed by carbamoyl-phosphate synthase large subunit: carB (WP0913); carbamoyl-phosphate synthase small subunit: carA (WP1163); phosphoribosylformylglycinamidine synthase subunit PurQ / glutaminase: WP0880.
* L-Glutamine => Carbamoyl phosphate. 2 ATP + L-Glutamine + HCO3- + H2O <=> 2 ADP + Orthophosphate + L-Glutamate + Carbamoyl phosphate (R00575, EC 6.3.5.5). Catalysed by carbamoyl-phosphate synthase large subunit: carB; carbamoyl-phosphate synthase small subunit: carA.
* L-Glutamine => D-Glucosamine 6-phosphate. L-Glutamine + D-Fructose 6-phosphate <=> L-Glutamate + D-Glucosamine 6-phosphate (R00768, EC 2.6.1.16). Catalysed by glutamine---fructose-6-phosphate transaminase (isomerizing): glmS (WP1241).
* L-Glutamine => 5-Phosphoribosylamine. 5-Phosphoribosylamine + Diphosphate + L-Glutamate <=> L-Glutamine + 5-Phospho-alpha-D-ribose 1-diphosphate + H2O (R01072, EC 2.4.2.14). Catalysed by amidophosphoribosyltransferase: purF (WP0918).
* (S)-1-Pyrroline-5-carboxylate <=> L-Glutamate. (S)-1-Pyrroline-5-carboxylate + NAD+ + 2 H2O <=> L-Glutamate + NADH + H+ (R00707, EC 1.2.1.88). Catalysed by RHH-type transcriptional regulator, proline utilization regulon repressor / proline dehydrogenase / delta 1-pyrroline-5-carboxylate dehydrogenase: putA (WP1090).
* (S)-1-Pyrroline-5-carboxylate <=> L-Glutamate. (S)-1-Pyrroline-5-carboxylate + NADP+ + 2 H2O <=> L-Glutamate + NADPH + H+ (R00708, EC 1.2.1.88). Catalysed by RHH-type transcriptional regulator, proline utilization regulon repressor / proline dehydrogenase / delta 1-pyrroline-5-carboxylate dehydrogenase: putA.
* L-Aspartate <=> Oxaloacetate. L-Aspartate + 2-Oxoglutarate <=> Oxaloacetate + L-Glutamate (R00355, EC 2.6.1.1). Catalysed by aspartate aminotransferase: aspC (WP0841).
* L-Aspartate => N6-(1,2-Dicarboxyethyl)-AMP. GTP + IMP + L-Aspartate <=> GDP + Orthophosphate + N6-(1,2-Dicarboxyethyl)-AMP (R01135, EC 6.3.4.4). Catalysed by adenylosuccinate synthase: purA (WP0039).
* N6-(1,2-Dicarboxyethyl)-AMP => Fumarate. N6-(1,2-Dicarboxyethyl)-AMP <=> Fumarate + AMP (R01083, EC 4.3.2.2). Catalysed by adenylosuccinate lyase: purB (WP0654).
* L-Aspartate => N-Carbamoyl-L-aspartate. Carbamoyl phosphate + L-Aspartate <=> Orthophosphate + N-Carbamoyl-L-aspartate (R01397, EC 2.1.3.2). Catalysed by aspartate carbamoyltransferase catalytic subunit: pyrB (WP0676).
